One subsystem of AGORA2 Salmonella enterica subsp enterica serovar Gallinarum pullorum str RKS5078, a genome-scale metabolic model of Salmonella enterica subsp enterica serovar Gallinarum pullorum str RKS5078, version 2.01: 10 reactions and 7 genes.

1. acetyl-CoA C-acyltransferase (butanoyl-CoA) (r), EC 2.3.1.16
   Acetyl-CoA + Butanoyl-CoA <=> 3-Oxohexanoyl-CoA + Coenzyme A  (cytosol)
   Genes: (SPUL_RS16740 or SPUL_RS02395) or (SPUL_RS14655 or SPUL_RS16740 or SPUL_RS02395)

2. acetyl-CoA C-acyltransferase (hexanoyl-CoA) (r), EC 2.3.1.16
   Acetyl-CoA + Hexanoyl-CoA (n-C6:0CoA) <=> 3-Oxooctanoyl-CoA + Coenzyme A  (cytosol)
   Genes: SPUL_RS02395 or SPUL_RS16740

3. acetyl-CoA C-acyltransferase (octanoyl-CoA) (r), EC 2.3.1.16
   Acetyl-CoA + Octanoyl-CoA (n-C8:0CoA) <=> 3-Oxodecanoyl-CoA + Coenzyme A  (cytosol)
   Genes: SPUL_RS16740 or SPUL_RS02395

4. acetyl-CoA C-acyltransferase (decanoyl-CoA) (r), EC 2.3.1.16
   Acetyl-CoA + Decanoyl-CoA (n-C10:0CoA) <=> 3-Oxododecanoyl-CoA + Coenzyme A  (cytosol)
   Genes: SPUL_RS16740 or SPUL_RS02395

5. acetyl-CoA C-acyltransferase (dodecanoyl-CoA) (r), EC 2.3.1.16
   Acetyl-CoA + Dodecanoyl-CoA (n-C12:0CoA) <=> 3-Oxotetradecanoyl-CoA + Coenzyme A  (cytosol)
   Genes: SPUL_RS02395 or SPUL_RS16740

6. acetyl-CoA C-acyltransferase (tetradecanoyl-CoA) (r), EC 2.3.1.16
   Acetyl-CoA + Tetradecanoyl-CoA (n-C14:0CoA) <=> 3-oxopalmitoyl-CoA(4-) + Coenzyme A  (cytosol)
   Genes: SPUL_RS02395 or SPUL_RS16740

7. Acetyl Coenzyme A Acp Transacylase, EC 2.3.1.38
   acyl carrier protein + Acetyl-CoA <=> Acetyl-ACP + Coenzyme A  (cytosol)
   Genes: SPUL_RS04810 and SPUL_RS04790

8. Butyrobetainyl-CoA conversion to crotonobetainyl-CoA
   gamma-butyrobetainyl-CoA + Nicotinamide adenine dinucleotide <=> crotonobetainyl-CoA + proton + Nicotinamide adenine dinucleotide - reduced  (cytosol)

9. crotonobetainyl-CoA: carnitine CoA transferase, EC 2.8.3.21
   L-Carnitine + crotonobetainyl-CoA <=> L-Carnitinyl-CoA + crotonobetaine  (cytosol)
   Genes: SPUL_RS00360

10. Malonyl Coenzyme A-Acp Transacylase, EC 2.3.1.85
   acyl carrier protein + Malonyl-CoA <=> Coenzyme A + Malonyl-[acyl-carrier protein]  (cytosol)
   Genes: SPUL_RS04795

Genes: SPUL_RS16740, SPUL_RS02395, SPUL_RS14655, SPUL_RS04810, SPUL_RS04790, SPUL_RS00360, SPUL_RS04795

Subsystem: Fatty acid oxidation